AGORA2 Escherichia coli KTE232: Glutamate metabolism
Organism: Escherichia coli KTE232
12 reactions and 21 genes.

1. D-Glutamate hydro-lyase (cyclizing)
   D-Glutamate <-> 5-Oxo-D-proline + Water  (cytosol)
   Genes: WGQ_RS08755

2. glutamate racemase, EC 5.1.1.3
   D-Glutamate <-> L-glutamate  (cytosol)
   Genes: 1169365.3.4210.peg

3. 4-aminobutyrate transaminase, EC 2.6.1.19
   4-Aminobutanoate + 2-Oxoglutarate <-> L-glutamate + Succinic semialdehyde  (cytosol)
   Genes: WGQ_RS08550 or WGQ_RS15255

4. L-Alanine Transaminase, EC 2.6.1.2
   2-Oxoglutarate + L-alanine <-> L-glutamate + Pyruvate  (cytosol)
   Genes: 1169365.3.2479.peg

5. ATP:L-glutamate 1-phosphotransferase
   ATP + L-glutamate + proton <-> ADP + L-Glutamyl 1-phosphate  (cytosol)
   Genes: WP_000111269.1 or WGQ_RS07205

6. Glutamine Synthetase, EC 6.3.1.2
   ATP + L-glutamate + Ammonium -> ADP + L-glutamine + proton + hydrogenphosphate  (cytosol)
   Genes: 1169365.3.4064_18.peg

7. glutaminase, EC 1.4.1.13, 1.4.7.1, 3.5.1.2, 3.5.1.38, 4.3.3.6, 6.3.4.2, 6.3.5.2, 6.3.5.4, 6.3.5.5
   L-glutamine + Water -> L-glutamate + Ammonium  (cytosol)
   Genes: 1169365.3.1607.peg or 1169365.3.617.peg

8. Glutamate Decarboxylase, EC 4.1.1.15
   L-glutamate + proton -> 4-Aminobutanoate + Carbon dioxide  (cytosol)
   Genes: WGQ_RS04300 or (WP_001300904.1 or WP_001544281.1)

9. L-Glutamate:NADP+ oxidoreductase (transaminating), EC 1.4.1.13
   2 L-glutamate + Nicotinamide adenine dinucleotide phosphate <-> 2-Oxoglutarate + L-glutamine + proton + Nicotinamide adenine dinucleotide phosphate - reduced  (cytosol)
   Genes: (WGQ_RS08695 or WGQ_RS05740) and WGQ_RS05745

10. glutamate synthase (NADH2), EC 1.4.1.13
   2-Oxoglutarate + L-glutamine + proton + Nicotinamide adenine dinucleotide - reduced -> 2 L-glutamate + Nicotinamide adenine dinucleotide  (cytosol)
   Genes: 1169365.3.2635_2.peg or 1169365.3.3056_2.peg or 1169365.3.3405_1.peg or 1169365.3.3406_2.peg

11. 1-pyrroline-5-carboxylate dehydrogenase, EC 1.5.1.12
   1-Pyrroline-5-carboxylate + 2 Water + Nicotinamide adenine dinucleotide -> L-glutamate + proton + Nicotinamide adenine dinucleotide - reduced  (cytosol)
   Genes: WGQ_RS16610

12. 1-pyrroline-5-carboxylate dehydrogenase, EC 1.5.1.12
   L-Glutamate 5-semialdehyde + Water + Nicotinamide adenine dinucleotide -> L-glutamate + 2 proton + Nicotinamide adenine dinucleotide - reduced  (cytosol)
   Genes: WGQ_RS16610

Genes: WGQ_RS08550, WGQ_RS15255, 1169365.3.2479.peg, WP_000111269.1, WGQ_RS07205, 1169365.3.4064_18.peg, WGQ_RS04300, WP_001300904.1, WP_001544281.1, WGQ_RS08755, 1169365.3.1607.peg, 1169365.3.617.peg, WGQ_RS08695, WGQ_RS05740, WGQ_RS05745, 1169365.3.4210.peg, 1169365.3.2635_2.peg, 1169365.3.3056_2.peg, 1169365.3.3405_1.peg, 1169365.3.3406_2.peg, WGQ_RS16610